Monobactam biosynthesis in Saccharomyces cerevisiae S288C
Subsystem of The Consensus Genome-Scale Metabolic Model of Yeast (hongzhonglu/yeast_GEM_multi_omics_analysis), a genome-scale metabolic model of Saccharomyces cerevisiae S288C. It holds 3 reactions and 3 genes.

1. aspartate kinase, EC 2.7.2.4
   ATP + L-aspartate => 4-phospho-L-aspartate + ADP  (cytoplasm)
   Genes: HOM3

2. aspartate-semialdehyde dehydrogenase, EC 1.2.1.11
   4-phospho-L-aspartate + H+ + NADPH => L-aspartate 4-semialdehyde + NADP(+) + phosphate  (cytoplasm)
   Genes: HOM2

3. sulfate adenylyltransferase, EC 2.7.7.4
   ATP + H+ + sulphate => 5'-adenylyl sulfate + diphosphate  (cytoplasm)
   Genes: MET3